A2M03 (sirno/niche_expansion_data), a genome-scale metabolic model of an organism or community that the file does not name: subsystems with one or two reactions
The model file names no subsystems; reactions are grouped by the subsystem or pathway that their identifiers have in BiGG, VMH, KEGG or MetaCyc, so a group may be only a fragment of its pathway.

1. 2 succinyl 6 hydroxy 2 4 cyclohexadiene 1 carboxylate synthase, EC 2.2.1.9, 2.5.1.64, 4.1.1.71
   2-Oxoglutarate + H+ + Isochorismate => 2-Succinyl-6-hydroxy-2,4-cyclohexadiene-1-carboxylate + CO2 + Pyruvate  (cytosol)
   Genes: SEED_fig_6666666_304714_peg_2320
Subsystem: Ubiquinone and other terpenoid-quinone biosynthesis

1. 4-Aminobutyraldehyde:NAD+ oxidoreductase, EC 1.2.1.3
   4-Aminobutanal + H2O + Nicotinamide adenine dinucleotide phosphate => 4-Aminobutanoate + 2 H+ + Nicotinamide adenine dinucleotide phosphate - reduced  (cytosol)
   Genes: SEED_fig_6666666_304714_peg_1024
Subsystem: Urea cycle and metabolism of amino groups

1. Acetolactate decarboxylase, EC 4.1.1.5
   (S)-2-Acetolactate + H+ => CO2 + R Acetoin  (cytosol)
   Genes: SEED_fig_6666666_304714_peg_4667
Subsystem: Carbohydrate Metabolism

1. Acyl-CoA dehydrogenase (butanoyl-CoA), EC 1.3.99.2
   Crotonoyl-CoA + H+ + Nicotinamide adenine dinucleotide - reduced => Butanoyl-CoA + Nicotinamide adenine dinucleotide  (cytosol)
   Genes: SEED_fig_6666666_304714_peg_154 or SEED_fig_6666666_304714_peg_2211 or SEED_fig_6666666_304714_peg_2572
2. Acyl-CoA dehydrogenase (hexanoyl-CoA), EC 1.3.1.44
   H+ + Trans-Hex-2-enoyl-CoA + Nicotinamide adenine dinucleotide - reduced => Hexanoyl-CoA (n-C6:0CoA) + Nicotinamide adenine dinucleotide  (cytosol)
   Genes: SEED_fig_6666666_304714_peg_2211 or SEED_fig_6666666_304714_peg_2572
Subsystem: Fatty Acid Degradation

1. Acetoin dehydrogenase
   Coenzyme A + Nicotinamide adenine dinucleotide + R Acetoin => Acetaldehyde + Acetyl-CoA + H+ + Nicotinamide adenine dinucleotide - reduced  (cytosol)
   Genes: SEED_fig_6666666_304714_peg_688
Subsystem: Alternate Carbon, Butanediol Metabolism

1. Adenylate kinase (d form)
   DAMP + DATP <=> 2 DADP  (cytosol)
   Genes: SEED_fig_6666666_304714_peg_1648
2. Sulfate adenylyltransferase, EC 2.7.7.4
   ATP + H+ + Sulfate => Adenosine 5'-phosphosulfate + Diphosphate  (cytosol)
   Genes: SEED_fig_6666666_304714_peg_2758 or (SEED_fig_6666666_304714_peg_2758 and SEED_fig_6666666_304714_peg_2759)
Subsystem: Nucleotides

1. 4 amino 5 hydroxymethyl 2 methylpyrimidine synthetase
   5-amino-1-(5-phospho-D-ribosyl)imidazole + H2O => 4-Amino-5-hydroxymethyl-2-methylpyrimidine + Glycolaldehyde + 0.5 O2 + Phosphate  (cytosol)
   Genes: SEED_fig_6666666_304714_peg_4198
Subsystem: Coenzymes and prosthetic groups

1. Phosphoribosylaminoimidazole carboxylase, EC 4.1.1.21
   5-amino-1-(5-phospho-D-ribosyl)imidazole + CO2 <=> 5-amino-1-(5-phospho-D-ribosyl)imidazole-4-carboxylate + H+  (cytosol)
   Genes: SEED_fig_6666666_304714_peg_1650 or (SEED_fig_6666666_304714_peg_1649 and SEED_fig_6666666_304714_peg_1650)
Subsystem: IMP Biosynthesis

1. Alcohol dehydrogenase  glycerol  NADP, EC 1.1.1.72
   D-Glyceraldehyde + H+ + Nicotinamide adenine dinucleotide phosphate - reduced => Glycerol + Nicotinamide adenine dinucleotide phosphate  (cytosol)
   Genes: SEED_fig_6666666_304714_peg_826
2. D-Glyceraldehyde dehydrogenase, EC 1.2.1.3
   D-Glyceraldehyde + H2O + Nicotinamide adenine dinucleotide => (R)-Glycerate + 2 H+ + Nicotinamide adenine dinucleotide - reduced  (cytosol)
   Genes: SEED_fig_6666666_304714_peg_1024 or SEED_fig_6666666_304714_peg_1400 or SEED_fig_6666666_304714_peg_4666
Subsystem: Glycerolipid metabolism

1. Aldehyde dehydrogenase  formaldehyde  NAD, EC 1.2.1.46
   Formaldehyde + H2O + Nicotinamide adenine dinucleotide => Formate + 2 H+ + Nicotinamide adenine dinucleotide - reduced  (cytosol)
   Genes: SEED_fig_6666666_304714_peg_1400 or SEED_fig_6666666_304714_peg_4666
Subsystem: Redox Metabolism

1. Aminoacetaldehyde oxidation
   Aminoacetaldehyde + H2O + Nicotinamide adenine dinucleotide => Glycine + 2 H+ + Nicotinamide adenine dinucleotide - reduced  (cytosol)
   Genes: SEED_fig_6666666_304714_peg_1024
2. Sulfite reductase (NADPH2), EC 1.8.1.2
   5 H+ + 3 Nicotinamide adenine dinucleotide phosphate - reduced + Sulfite => 3 H2O + Hydrogen sulfide + 3 Nicotinamide adenine dinucleotide phosphate  (cytosol)
   Genes: SEED_fig_6666666_304714_peg_2757 and SEED_fig_6666666_304714_peg_981
Subsystem: Sulfur metabolism

1. Anthranilate synthase 2, EC 4.1.3.27
   Chorismate + Ammonium => Anthranilate + H+ + H2O + Pyruvate  (cytosol)
   Genes: SEED_fig_6666666_304714_peg_2581 and SEED_fig_6666666_304714_peg_2582
Subsystem: Phenylalanine, tyrosine and tryptophan biosynthesis

1. L-arginine transport via ABC system, EC 3.6.3.21
   ATP [cytosol] + H2O [cytosol] + L-Arginine [extracellular space] => ADP [cytosol] + L-Arginine [cytosol] + H+ [cytosol] + Phosphate [cytosol]
   Genes: SEED_fig_6666666_304714_peg_2793
2. L-threonine transport via ABC system
   ATP [cytosol] + H2O [cytosol] + L-Threonine [extracellular space] => ADP [cytosol] + H+ [cytosol] + Phosphate [cytosol] + L-Threonine [cytosol]
   Genes: SEED_fig_6666666_304714_peg_4447
Subsystem: ATP-driven transport

1. BC10 new
   2 H+ [cytosol] + 2 Ferricytochrome c-553 [cytosol] + Menaquinol 6 [cytosol] => 4 H+ [extracellular space] + Menaquinone 6 [cytosol] + 2 Ferrocytochrome c-553 [cytosol]
2. LDH D1
   D-Lactate + Menaquinone 6 => Pyruvate + Menaquinol 6  (cytosol)
   Genes: SEED_fig_6666666_304714_peg_674
Subsystem: Respiratory chain

1. Betaine-aldehyde dehydrogenase, EC 1.2.1.8
   Betaine aldehyde + H2O + Nicotinamide adenine dinucleotide phosphate => Glycine betaine + 2 H+ + Nicotinamide adenine dinucleotide phosphate - reduced  (cytosol)
   Genes: SEED_fig_6666666_304714_peg_1400
2. CHOLINE-SULFATASE-RXN, EC 3.1.6.6
   H2O + Choline sulfate => Choline + H+ + Sulfate  (cytosol)
   Genes: SEED_fig_6666666_304714_peg_4067
Subsystem: Alternate Carbon and Nitrogen source, Amines and Polyamines Metabolism

1. CCP, EC 1.11.1.5
   2 H+ + Hydrogen peroxide + 2 Ferrocytochrome c-553 => 2 H2O + 2 Ferricytochrome c-553  (cytosol)
   Genes: SEED_fig_6666666_304714_peg_4457
Subsystem: ROS Detoxification

1. Choline sulfate ABC transporter
   ATP [cytosol] + H2O [cytosol] + Choline sulfate [periplasm] => ADP [cytosol] + H+ [cytosol] + Phosphate [cytosol] + Choline sulfate [cytosol]
2. Urea transport via ABC system (periplasm)
   ATP [cytosol] + H2O [cytosol] + Urea [periplasm] => ADP [cytosol] + H+ [cytosol] + Phosphate [cytosol] + Urea [cytosol]
   Genes: SEED_fig_6666666_304714_peg_2273
Subsystem: Transport, ABC system

1. Deoxyadenosine kinase, EC 2.7.1.76
   ATP + Deoxyadenosine => ADP + DAMP + H+  (cytosol)
   Genes: SEED_fig_6666666_304714_peg_2771
2. Deoxyguanosine kinase, EC 2.7.1.113, 2.7.1.145, 2.7.1.74
   ATP + Deoxyguanosine => ADP + DGMP + H+  (cytosol)
   Genes: SEED_fig_6666666_304714_peg_1682
Subsystem: Purine metabolism

1. Dihydroneopterin aldolase
   Dihydroneopterin => Glycolaldehyde + 2 Amino 4 hydroxy 6 hydroxymethyl 7 8 dihydropteridine  (cytosol)
   Genes: SEED_fig_6666666_304714_peg_3190
2. Dihydropteroate synthase
   4-Aminobenzoate + 2 Amino 4 hydroxy 6 hydroxymethyl 7 8 dihydropteridine => Dihydropteroate + H2O  (cytosol)
   Genes: SEED_fig_6666666_304714_peg_1042
Subsystem: Folate biosynthesis

1. 6,7-dihydropteridine reductase, EC 1.5.1.34
   H+ + Nicotinamide adenine dinucleotide - reduced + 6,7-Dihydrobiopterin => Nicotinamide adenine dinucleotide + Tetrahydrobiopterin  (cytosol)
   Genes: SEED_fig_6666666_304714_peg_822
Subsystem: Tetrahydrobiopterin

1. Decaprenyl synthase, EC 2.5.1.91
   Farnesyl diphosphate + 7 Isopentenyl diphosphate => 7 Diphosphate + All trans Decaprenyl diphosphate  (cytosol)
   Genes: SEED_fig_6666666_304714_peg_1665
2. Undecaprenyl-diphosphate synthase
   Isopentenyl diphosphate + All trans Decaprenyl diphosphate => Diphosphate + Undecaprenyl diphosphate  (cytosol)
   Genes: SEED_fig_6666666_304714_peg_1665
Subsystem: Polyprenyl Metabolism

1. Fatty acid  CoA ligase  hexadecanoate, EC 6.2.1.3
   ATP + Coenzyme A + Hexadecanoate (n-C16:0) => AMP + Palmitoyl-CoA (n-C16:0CoA) + Diphosphate  (cytosol)
   Genes: SEED_fig_6666666_304714_peg_149
Subsystem: Fatty acid activation

1. Formate dehydrogenase, EC 1.2.1.2
   Formate + Nicotinamide adenine dinucleotide => CO2 + Nicotinamide adenine dinucleotide - reduced  (cytosol)
   Genes: SEED_fig_6666666_304714_peg_2275
Subsystem: Methane metabolism

1. Ferredoxin---NADP+ reductase, EC 1.18.1.2
   H+ + Nicotinamide adenine dinucleotide phosphate + 2 Reduced ferredoxin <=> Nicotinamide adenine dinucleotide phosphate - reduced + 2 Oxidized ferredoxin  (cytosol)
Subsystem: Photosynthesis

1. Galactose 1 phosphate uridylyltransferase, EC 2.7.7.64
   Alpha-D-Galactose 1-phosphate + H+ + UTP <=> Diphosphate + UDPgalactose  (cytosol)
Subsystem: Galactose metabolism

1. Glycine cleavage complex, EC 2.1.2.10
   5,6,7,8-Tetrahydrofolate + S Aminomethyldihydrolipoylprotein => 5,10-Methylenetetrahydrofolate + Ammonium + Dihydrolipolprotein  (cytosol)
   Genes: SEED_fig_6666666_304714_peg_622 or (SEED_fig_6666666_304714_peg_1742 and SEED_fig_6666666_304714_peg_622)
Subsystem: One carbon pool by folate

1. Glucan hydrolysis by beta-1,4- and beta-1,3 glucosidase
   3 H2O + Beta-1,3/1,4-glucan (Barley, n=4, Glc beta1->3,4 Glc) => 4 D-Glucose  (cytosol)
   Genes: SEED_fig_6666666_304714_peg_1251 or SEED_fig_6666666_304714_peg_2176
2. Glucan hydrolysis by beta-1,4- and beta-1,3 glucosidase
   5 H2O + Beta-1,3/1,4-glucan (Barley, n=6, Glc beta1->3,4 Glc) => 6 D-Glucose  (cytosol)
   Genes: SEED_fig_6666666_304714_peg_1251 or SEED_fig_6666666_304714_peg_2176
Subsystem: Glucan Metabolism

1. Glutathione peridoxase, EC 1.11.1.9
   2 Reduced glutathione + Hydrogen peroxide => Oxidized glutathione + 2 H2O  (cytosol)
   Genes: SEED_fig_6666666_304714_peg_3840
2. 5-Oxoproline amidohydrolase (ATP-hydrolysing) (ir), EC 3.5.2.9
   ATP + 2 H2O + 5-Oxoproline => ADP + L-Glutamate + H+ + Phosphate  (cytosol)
Subsystem: Glutathione metabolism

1. Hydroxymethylglutaryl-CoA lyase, EC 4.1.3.4
   Hydroxymethylglutaryl CoA C27H39N7O20P3S => Acetoacetate + Acetyl-CoA  (cytosol)
   Genes: SEED_fig_6666666_304714_peg_1118
Subsystem: Terpenoid backbone biosynthesis

1. B-ketoacyl synthetase (palmitate, n-C16:0), EC 2.3.1.85
   Acetyl-CoA + 20 H+ + 7 Malonyl-CoA + 14 Nicotinamide adenine dinucleotide phosphate - reduced => 7 CO2 + 8 Coenzyme A + 6 H2O + Hexadecanoate (n-C16:0) + 14 Nicotinamide adenine dinucleotide phosphate  (cytosol)
   Genes: (SEED_fig_6666666_304714_peg_1659 and SEED_fig_6666666_304714_peg_3294) or (SEED_fig_6666666_304714_peg_1714 and SEED_fig_6666666_304714_peg_31 and SEED_fig_6666666_304714_peg_3294 and SEED_fig_6666666_304714_peg_4627) or (SEED_fig_6666666_304714_peg_1714 and SEED_fig_6666666_304714_peg_3294 and SEED_fig_6666666_304714_peg_4627 and SEED_fig_6666666_304714_peg_694 and SEED_fig_6666666_304714_peg_695)
Subsystem: Fatty acid elongation

1. Lactate dehydrogenase
   Menaquinol 8 + 2 Pyruvate + Dihydrolipoyl carrier protein LarG <=> 2 D-Lactate + Menaquinone 8 + Lipoyl carrier protein LarG  (cytosol)
Subsystem: Anaplerotic Pathway

1. Laminaribiase
   H2O + Laminaribiose => 2 D-Glucose  (cytosol)
   Genes: SEED_fig_6666666_304714_peg_1251
2. Laminarinase (extracellular)
   14 H2O + Laminarin (n=30 repeat units, beta -1,3 glc) => 15 Laminaribiose  (extracellular space)
   Genes: SEED_fig_6666666_304714_peg_2176
Subsystem: Laminarine Metabolism

1. Methylmalonate-semialdehyde dehydrogenase (propanol), EC 1.2.1.87
   Coenzyme A + Nicotinamide adenine dinucleotide + Propanal <=> H+ + Nicotinamide adenine dinucleotide - reduced + Propanoyl-CoA  (cytosol)
Subsystem: 1 2 Propanediol Catabolism

1. Ammomnium proton dissociation
   H+ + Ammonia <=> Ammonium  (cytosol)
   Genes: none (spontaneous)
Subsystem: Other

1. Nucleoside-triphosphatase (ATP), EC 3.6.4.9
   ATP + H2O => ADP + H+ + Phosphate  (cytosol)
   Genes: SEED_fig_6666666_304714_peg_2741 or SEED_fig_6666666_304714_peg_4399 or SEED_fig_6666666_304714_peg_4470
2. ATP maintenance requirement, EC 3.6.1.15, 3.6.1.3, 3.6.1.5
   ATP + H2O => ADP + H+ + Phosphate  (cytosol)
   Genes: none (spontaneous)
Subsystem: Biomass and maintenance functions

1. NTRARz
   Nitrate + Reduced thioredoxin => H2O + Nitrite + Oxidized thioredoxin  (cytosol)
   Genes: SEED_fig_6666666_304714_peg_4559
Subsystem: Nitrite metabolism

1. Ornithine transport via ABC system, EC 3.6.3.21
   ATP [cytosol] + H2O [cytosol] + Ornithine [extracellular space] => ADP [cytosol] + H+ [cytosol] + Ornithine [cytosol] + Phosphate [cytosol]
   Genes: SEED_fig_6666666_304714_peg_2793
Subsystem: ORN transport

1. Pyruvate dehydrogenase (lipoamide), EC 1.2.4.1
   H+ + Pyruvate + Lipoamide => CO2 + S-Acetyldihydrolipoamide  (cytosol)
   Genes: SEED_fig_6666666_304714_peg_575
2. Pyruvate dehydrogenase (dihydrolipoamide) reversible, EC 2.3.1.12
   Coenzyme A + S-Acetyldihydrolipoamide <=> Acetyl-CoA + Dihydrolipoamide  (cytosol)
Subsystem: Gluconeogenesis

1. L-Phenylalanine,tetrahydrobiopterin:oxygen oxidoreductase (4-hydroxylating) Phenylalanine, tyrosine and tryptophan biosynthesis EC:1.14.16.1
   O2 + L-Phenylalanine + Tetrahydrobiopterin => H2O + L-Tyrosine + 6,7-Dihydrobiopterin  (cytosol)
   Genes: SEED_fig_6666666_304714_peg_2101
Subsystem: Homogentisate Pathway

1. Propionyl-CoA carboxylase, EC 6.4.1.3
   ATP + Bicarbonate + Propanoyl-CoA => ADP + H+ + (S)-Methylmalonyl-CoA + Phosphate  (cytosol)
   Genes: SEED_fig_6666666_304714_peg_2309
Subsystem: Propanoate metabolism

1. Polyphosphate kinase
   ATP + Diphosphate => ADP + Inorganic triphosphate  (cytosol)
   Genes: SEED_fig_6666666_304714_peg_1094 or SEED_fig_6666666_304714_peg_600
2. Polyphosphate kinase
   ATP + Phosphate => ADP + Diphosphate  (cytosol)
   Genes: SEED_fig_6666666_304714_peg_1094 or SEED_fig_6666666_304714_peg_600
Subsystem: Respiration

1. Pyridoxine oxidase, EC 1.4.3.5
   O2 + Pyridoxine => Hydrogen peroxide + Pyridoxal  (cytosol)
   Genes: SEED_fig_6666666_304714_peg_598 or SEED_fig_6666666_304714_peg_627
Subsystem: Vitamin B6 metabolism

1. Pyridoxal oxidase, EC 1.4.3.5
   2 Hydrogen peroxide + Pyridoxamine => 2 H2O + Ammonium + 0.5 O2 + Pyridoxal  (cytosol)
   Genes: SEED_fig_6666666_304714_peg_598
Subsystem: Pyridoxine Metabolism

1. Raffinose hydrolase, EC 3.2.1.26
   H2O + Raffinose => D-Fructose + Melibiose  (periplasm)
Subsystem: Alternate Carbon source

1. L-rhamnose transport via proton symport
   H+ [extracellular space] + L-Rhamnose [extracellular space] => H+ [cytosol] + L-Rhamnose [cytosol]
   Genes: SEED_fig_6666666_304714_peg_1402
2. D sorbitol dehydrogenase  D fructose producing, EC 1.1.1.15
   Nicotinamide adenine dinucleotide + D-Sorbitol => D-Fructose + H+ + Nicotinamide adenine dinucleotide - reduced  (cytosol)
   Genes: SEED_fig_6666666_304714_peg_4510 or SEED_fig_6666666_304714_peg_4701
Subsystem: Fructose and mannose metabolism

1. D sorbitol transport in via proton symport
   H+ [extracellular space] + D-Sorbitol [extracellular space] => H+ [cytosol] + D-Sorbitol [cytosol]
   Genes: SEED_fig_6666666_304714_peg_219
Subsystem: Secondary transporters

1. Succinyl-coA reductase (NADPH), EC 1.2.1.76
   H+ + Nicotinamide adenine dinucleotide phosphate - reduced + Succinyl-CoA <=> Coenzyme A + Nicotinamide adenine dinucleotide phosphate + Succinic semialdehyde  (cytosol)
   Genes: SEED_fig_6666666_304714_peg_1400
Subsystem: Oxidoreduction of electron transfer metabolites

1. Succinate transport via ABC system
   ATP [cytosol] + H2O [cytosol] + Succinate [extracellular space] => ADP [cytosol] + H+ [cytosol] + Phosphate [cytosol] + Succinate [cytosol]
   Genes: SEED_fig_6666666_304714_peg_2923
Subsystem: SUCC transport

1. Sucrose transport in via ABC transport
   ATP [cytosol] + H2O [cytosol] + Sucrose [extracellular space] => ADP [cytosol] + H+ [cytosol] + Phosphate [cytosol] + Sucrose [cytosol]
Subsystem: SUC transport

1. Hydrogen peroxide reductase (thioredoxin), EC 1.11.1.16
   Hydrogen peroxide + Reduced thioredoxin => 2 H2O + Oxidized thioredoxin  (cytosol)
   Genes: SEED_fig_6666666_304714_peg_2266 or SEED_fig_6666666_304714_peg_3886 or (SEED_fig_6666666_304714_peg_1842 and SEED_fig_6666666_304714_peg_2266)
Subsystem: Cofactor and Prosthetic Group Metabolism

1. Thiaminase, EC 3.5.99.2
   H2O + Thiamin => 4-Amino-5-hydroxymethyl-2-methylpyrimidine + 4-Methyl-5-(2-hydroxyethyl)-thiazole + H+  (cytosol)
Subsystem: Thiamine metabolism